Cardiolipin Biosynthesis CL(i-15:0/18:2(9Z,11Z)/i-22:0/i-24:0) (SMP0242472, PW244224)

Organism: Homo sapiens
Category: Metabolite Pathway / Metabolic

Summary:
Cardiolipin (CL) is an important component of the inner mitochondrial membrane where it constitutes about 20% of the total lipid composition. It is essential for the optimal function of numerous enzymes that are involved in mitochondrial energy metabolism (Wikipedia). Cardiolipin biosynthesis occurs mainly in the mitochondria, but there also exists an alternative synthesis route for CDP-diacylglycerol that takes place in the endoplasmic reticulum. This second route may supplement this pathway. All membrane-localized enzymes are coloured dark green in the image. First, dihydroxyacetone phosphate (or glycerone phosphate) from glycolysis is used by the cytosolic enzyme glycerol-3-phosphate dehydrogenase [NAD(+)] to synthesize sn-glycerol 3-phosphate. Second, the mitochondrial outer membrane enzyme glycerol-3-phosphate acyltransferase esterifies an acyl-group to the sn-1 position of sn-glycerol 3-phosphate to form 1-acyl-sn-glycerol 3-phosphate (lysophosphatidic acid or LPA). Third, the enzyme 1-acyl-sn-glycerol-3-phosphate acyltransferase converts LPA into phosphatidic acid (PA or 1,2-diacyl-sn-glycerol 3-phosphate) by esterifying an acyl-group to the sn-2 position of the glycerol backbone. PA is then transferred to the inner mitochondrial membrane to continue cardiolipin synthesis. Fourth, magnesium-dependent phosphatidate cytidylyltransferase catalyzes the conversion of PA into CDP-diacylglycerol. Fifth, CDP-diacylglycerol--glycerol-3-phosphate 3-phosphatidyltransferase synthesizes phosphatidylglycerophosphate (PGP). Sixth, phosphatidylglycerophosphatase and protein-tyrosine phosphatase dephosphorylates PGP to form phosphatidylglycerol (PG). Last, cardiolipin synthase catalyzes the synthesis of cardiolipin by transferring a phosphatidyl group from a second CDP-diacylglycerol to PG. It requires a divalent metal cation cofactor.

Proteins:
Glycerol-3-phosphate dehydrogenase [NAD(+)], cytoplasmic (GPD1, P21695); 1-Acyl-sn-glycerol-3-phosphate acyltransferase epsilon (AGPAT5, Q9NUQ2); Phosphatidate cytidylyltransferase 2 (CDS2, O95674); CDP-diacylglycerol--glycerol-3-phosphate 3-phosphatidyltransferase, mitochondrial (PGS1, Q32NB8); Phosphatidylglycerophosphatase and protein-tyrosine phosphatase 1 (PTPMT1, Q8WUK0); Cardiolipin synthase (CRLS1, Q9UJA2); Glycerol-3-phosphate acyltransferase

Genes in the diagram:
GPAM

Metabolites:
(9Z,11Z)-Octadecadienoyl-CoA; CDP-DG(i-15:0/18:2(9Z,11Z)); CDP-DG(i-22:0/i-24:0); Coenzyme A; Cytidine monophosphate; Cytidine triphosphate; Dihydroxyacetone phosphate; Glycerol 3-phosphate; Hydrogen Ion; Isopentadecanoyl-CoA; LysoPA(i-15:0/0:0); NAD; NADH; PG(16:0/16:0); Phosphate; Pyrophosphate; Water

Reactions among these elements:
1. Dihydroxyacetone phosphate + NADH => Glycerol 3-phosphate + NAD; enzyme: Glycerol-3-phosphate dehydrogenase [NAD(+)], cytoplasmic (GPD1)
2. Isopentadecanoyl-CoA + Glycerol 3-phosphate => Coenzyme A + LysoPA(i-15:0/0:0); enzyme: Glycerol-3-phosphate acyltransferase

References:
PMID 16678169, PMID 21173190, PMID 22409430, PMID 18238778, PMID 16460752, PMID 24549054, PMID 7772607, PMID 14702039, PMID 17974005